alpha-Linolenic acid metabolism in Owenweeksia hongkongensis (strain DSM 17368 / JCM 12287 / NRRL B-23963)
Subsystem of Path2Models BMID000000140844, a genome-scale metabolic model of Owenweeksia hongkongensis (strain DSM 17368 / JCM 12287 / NRRL B-23963). It holds 7 reactions and 10 genes.
The model assigns no subsystems; reactions are grouped by the KEGG pathway of their KEGG reaction, so a group may be only a fragment of its pathway. Arrows are two-way because the pipeline did not curate directions.

1. R07902, EC 3.1.2.20, 3.2.1.-
   H2O + jasmonoyl-CoA ⇌ H(+) + CoA + (+)-7-iso-jasmonate  (intracellular)
   Genes: MetaCyc_GHWV_1062_MONOMER or MetaCyc_GHWV_1305_MONOMER or MetaCyc_GHWV_1600_MONOMER or MetaCyc_GHWV_2155_MONOMER

2. R07897, EC 4.2.1.17, 4.2.1.74
   H2O + OPC4-trans-2-enoyl-CoA ⇌ OPC4-3-hydroxyacyl-CoA  (intracellular)
   Genes: MetaCyc_GHWV_2231_MONOMER or MetaCyc_GHWV_2258_MONOMER or MetaCyc_GHWV_2387_MONOMER

3. R07898, EC 1.1.1.211, 1.1.1.35
   H(+) + NADH(2-) + OPC4-3-ketoacyl-CoA ⇌ OPC4-3-hydroxyacyl-CoA + NAD(+)  (intracellular)
   Genes: MetaCyc_GHWV_631_MONOMER or MetaCyc_GHWV_1622_MONOMER or MetaCyc_GHWV_2256_MONOMER

4. R07890, EC 1.1.1.211, 1.1.1.35
   H(+) + NADH(2-) + OPC8-3-ketoacyl-CoA ⇌ OPC8-3-hydroxyacyl-CoA + NAD(+)  (intracellular)
   Genes: MetaCyc_GHWV_631_MONOMER or MetaCyc_GHWV_1622_MONOMER or MetaCyc_GHWV_2256_MONOMER

5. R07889, EC 4.2.1.17, 4.2.1.74
   H2O + OPC8-trans-2-enoyl-CoA ⇌ OPC8-3-hydroxyacyl-CoA  (intracellular)
   Genes: MetaCyc_GHWV_2231_MONOMER or MetaCyc_GHWV_2258_MONOMER or MetaCyc_GHWV_2387_MONOMER

6. R07894, EC 1.1.1.211, 1.1.1.35
   H(+) + NADH(2-) + OPC6-3-ketoacyl-CoA ⇌ OPC6-3-hydroxyacyl-CoA + NAD(+)  (intracellular)
   Genes: MetaCyc_GHWV_631_MONOMER or MetaCyc_GHWV_1622_MONOMER or MetaCyc_GHWV_2256_MONOMER

7. R07893, EC 4.2.1.17, 4.2.1.74
   H2O + OPC6-trans-2-enoyl-CoA ⇌ OPC6-3-hydroxyacyl-CoA  (intracellular)
   Genes: MetaCyc_GHWV_2231_MONOMER or MetaCyc_GHWV_2258_MONOMER or MetaCyc_GHWV_2387_MONOMER

Genes: MetaCyc_GHWV_1062_MONOMER, MetaCyc_GHWV_1305_MONOMER, MetaCyc_GHWV_1600_MONOMER, MetaCyc_GHWV_2155_MONOMER, MetaCyc_GHWV_2231_MONOMER, MetaCyc_GHWV_2258_MONOMER, MetaCyc_GHWV_2387_MONOMER, MetaCyc_GHWV_631_MONOMER, MetaCyc_GHWV_1622_MONOMER, MetaCyc_GHWV_2256_MONOMER